One subsystem of EMBL GEMs Enterobacter cloacae subsp cloacae ATCC 13047, a genome-scale metabolic model of Enterobacter cloacae subsp cloacae ATCC 13047: 223 reactions and 24 genes (part 2 of 2).
The model file names no subsystems; reactions are grouped by the subsystem or pathway that their identifiers have in BiGG, VMH, KEGG or MetaCyc, so a group may be only a fragment of its pathway.

116. Lysophospholipase L2 (2-acylglycerophosphotidate, n-C16:0), EC 3.1.1.5
   2-hexadecanoyl-sn-glycerol 3-phosphate + H2O → Glycerol 3-phosphate + 2 H+ + Hexadecanoate (n-C16:0)  (cytosol)
   Genes: YP_003615441.1

117. Lysophospholipase L2 (2-acylglycerophosphotidate, n-C16:1)
   2-hexadec-9-enoyl-sn-glycerol 3-phosphate + H2O → Glycerol 3-phosphate + 2 H+ + Hexadecenoate (n-C16:1)  (cytosol)
   Genes: YP_003615441.1

118. Lysophospholipase L2 (2-acylglycerophosphotidate, n-C18:0), EC 3.1.1.5
   2-octadecanoyl-sn-glycerol 3-phosphate + H2O → Glycerol 3-phosphate + 2 H+ + Octadecanoate (n-C18:0)  (cytosol)
   Genes: YP_003615441.1

119. Lysophospholipase L2 (2-acylglycerophosphotidate, n-C18:1)
   2-octadec-11-enoyl-sn-glycerol 3-phosphate + H2O → Glycerol 3-phosphate + 2 H+ + Octadecenoate (n-C18:1)  (cytosol)
   Genes: YP_003615441.1

120. Lysophospholipase L2 (2-acylglycerophosphoethanolamine, n-C12:0)
   2-Acyl-sn-glycero-3-phosphoethanolamine (n-C12:0) + H2O → Dodecanoate (n-C12:0) + Sn-Glycero-3-phosphoethanolamine + H+  (cytosol)
   Genes: YP_003615441.1

121. Glycerophosphodiester phosphodiesterase (Glycerophosphoethanolamine), EC 3.1.4.46
   Sn-Glycero-3-phosphoethanolamine + H2O → Ethanolamine + Glycerol 3-phosphate + H+  (cytosol)
   Genes: YP_003611574.1 or YP_003614014.1 or YP_003615283.1

122. Lysophospholipase L2 (2-acylglycerophosphoethanolamine, n-C14:0)
   2-Acyl-sn-glycero-3-phosphoethanolamine (n-C14:0) + H2O → Sn-Glycero-3-phosphoethanolamine + H+ + Tetradecanoate (n-C14:0)  (cytosol)
   Genes: YP_003615441.1

123. Lysophospholipase L2 (2-acylglycerophosphoethanolamine, n-C14:1)
   2-Acyl-sn-glycero-3-phosphoethanolamine (n-C14:1) + H2O → Sn-Glycero-3-phosphoethanolamine + H+ + Tetradecenoate (n-C14:1)  (cytosol)
   Genes: YP_003615441.1

124. Lysophospholipase L2 (2-acylglycerophosphoethanolamine, n-C16:0), EC 3.1.1.5
   2-Acyl-sn-glycero-3-phosphoethanolamine (n-C16:0) + H2O → Sn-Glycero-3-phosphoethanolamine + H+ + Hexadecanoate (n-C16:0)  (cytosol)
   Genes: YP_003615441.1

125. Lysophospholipase L2 (2-acylglycerophosphoethanolamine, n-C16:1)
   2-Acyl-sn-glycero-3-phosphoethanolamine (n-C16:1) + H2O → Sn-Glycero-3-phosphoethanolamine + H+ + Hexadecenoate (n-C16:1)  (cytosol)
   Genes: YP_003615441.1

126. Lysophospholipase L2 (2-acylglycerophosphoethanolamine, n-C18:0), EC 3.1.1.5
   2-Acyl-sn-glycero-3-phosphoethanolamine (n-C18:0) + H2O → Sn-Glycero-3-phosphoethanolamine + H+ + Octadecanoate (n-C18:0)  (cytosol)
   Genes: YP_003615441.1

127. Lysophospholipase L2 (2-acylglycerophosphoethanolamine, n-C18:1)
   2-Acyl-sn-glycero-3-phosphoethanolamine (n-C18:1) + H2O → Sn-Glycero-3-phosphoethanolamine + H+ + Octadecenoate (n-C18:1)  (cytosol)
   Genes: YP_003615441.1

128. Lysophospholipase L2 (2-acylglycerophosphoglycerol, n-C12:0)
   2-Acyl-sn-glycero-3-phosphoglycerol (n-C12:0) + H2O → Dodecanoate (n-C12:0) + Glycerophosphoglycerol + H+  (cytosol)
   Genes: YP_003615441.1

129. Glycerophosphodiester phosphodiesterase (Glycerophosphoglycerol), EC 3.1.4.46
   Glycerophosphoglycerol + H2O → Glycerol + Glycerol 3-phosphate + H+  (cytosol)
   Genes: YP_003611574.1 or YP_003614014.1 or YP_003615283.1

130. Lysophospholipase L2 (2-acylglycerophosphoglycerol, n-C14:0)
   2-Acyl-sn-glycero-3-phosphoglycerol (n-C14:0) + H2O → Glycerophosphoglycerol + H+ + Tetradecanoate (n-C14:0)  (cytosol)
   Genes: YP_003615441.1

131. Lysophospholipase L2 (2-acylglycerophosphoglycerol, n-C14:1)
   2-Acyl-sn-glycero-3-phosphoglycerol (n-C14:1) + H2O → Glycerophosphoglycerol + H+ + Tetradecenoate (n-C14:1)  (cytosol)
   Genes: YP_003615441.1

132. Lysophospholipase L2 (2-acylglycerophosphoglycerol, n-C16:0)
   2-Acyl-sn-glycero-3-phosphoglycerol (n-C16:0) + H2O → Glycerophosphoglycerol + H+ + Hexadecanoate (n-C16:0)  (cytosol)
   Genes: YP_003615441.1

133. Lysophospholipase L2 (2-acylglycerophosphoglycerol, n-C16:1)
   2-Acyl-sn-glycero-3-phosphoglycerol (n-C16:1) + H2O → Glycerophosphoglycerol + H+ + Hexadecenoate (n-C16:1)  (cytosol)
   Genes: YP_003615441.1

134. Lysophospholipase L2 (2-acylglycerophosphoglycerol, n-C18:0)
   2-Acyl-sn-glycero-3-phosphoglycerol (n-C18:0) + H2O → Glycerophosphoglycerol + H+ + Octadecanoate (n-C18:0)  (cytosol)
   Genes: YP_003615441.1

135. Lysophospholipase L2 (2-acylglycerophosphoglycerol, n-C18:1)
   2-Acyl-sn-glycero-3-phosphoglycerol (n-C18:1) + H2O → Glycerophosphoglycerol + H+ + Octadecenoate (n-C18:1)  (cytosol)
   Genes: YP_003615441.1

136. Phosphatidylglycerol phosphate phosphatase (periplasm, n-C14:0), EC 3.1.3.27
   H2O + Phosphatidylglycerophosphate (didodecanoyl, n-C12:0) → Phosphatidylglycerol (didodecanoyl, n-C12:0) + Phosphate  (periplasm)
   Genes: YP_003612252.1

137. Cardiolipin synthase (periplasmic, n-C12:0)
   2 Phosphatidylglycerol (didodecanoyl, n-C12:0) ⇌ Cardiolipin (tetradodecanoyl, n-C12:0) + Glycerol  (periplasm)
   Genes: YP_003612151.1 or YP_003613431.1

138. Cardiolipin hydrolase (periplasm, n-C12:0)
   Cardiolipin (tetradodecanoyl, n-C12:0) + H2O → H+ + 1,2-didodecanoyl-sn-glycerol 3-phosphate + Phosphatidylglycerol (didodecanoyl, n-C12:0)  (periplasm)

139. Phospholipase A1 (phosphatidate, n-C12:0) (periplasm), EC 3.1.1.32
   H2O + 1,2-didodecanoyl-sn-glycerol 3-phosphate → 2-dodecanoyl-sn-glycerol 3-phosphate + Dodecanoate (n-C12:0)  (periplasm)
   Genes: YP_003615445.1

140. Phospholipase A2 (phosphatidate, n-C12:0) (periplasm), EC 3.1.1.4
   H2O + 1,2-didodecanoyl-sn-glycerol 3-phosphate → 1-dodecanoyl-sn-glycerol 3-phosphate + Dodecanoate (n-C12:0) + H+  (periplasm)
   Genes: YP_003615445.1

141. Lysophospholipase L1 (2-acylglycerophosphotidate, n-C12:0) (periplasm), EC 3.1.1.5
   1-dodecanoyl-sn-glycerol 3-phosphate + H2O → Dodecanoate (n-C12:0) + Glycerol 3-phosphate + H+  (periplasm)
   Genes: YP_003611771.1

142. Phospholipase A1 (phosphatidylglycerol, n-C12:0) (periplasm)
   H2O + Phosphatidylglycerol (didodecanoyl, n-C12:0) → 2-Acyl-sn-glycero-3-phosphoglycerol (n-C12:0) + Dodecanoate (n-C12:0) + H+  (periplasm)
   Genes: YP_003615445.1

143. Phospholipase A2 (phosphatidylglycerol, n-C12:0) (periplasm)
   H2O + Phosphatidylglycerol (didodecanoyl, n-C12:0) → 1-Acyl-sn-glycero-3-phosphoglycerol (n-C12:0) + Dodecanoate (n-C12:0) + H+  (periplasm)
   Genes: YP_003615445.1

144. Lysophospholipase L1 (2-acylglycerophosphoglycerol, n-C12:0) (periplasm)
   1-Acyl-sn-glycero-3-phosphoglycerol (n-C12:0) + H2O → Dodecanoate (n-C12:0) + Glycerophosphoglycerol + H+  (periplasm)
   Genes: YP_003611771.1

145. Glycerophosphodiester phosphodiesterase (Glycerophosphoglycerol), EC 3.1.4.46
   Glycerophosphoglycerol + H2O → Glycerol + Glycerol 3-phosphate + H+  (periplasm)
   Genes: YP_003614014.1

146. Cardiolipin synthase (periplasmic, n-C14:0)
   2 Phosphatidylglycerol (ditetradecanoyl, n-C14:0) ⇌ Cardiolipin (tetratetradecanoyl, n-C14:0) + Glycerol  (periplasm)
   Genes: YP_003612151.1 or YP_003613431.1

147. Cardiolipin hydrolase (periplasm, n-C14:0)
   Cardiolipin (tetratetradecanoyl, n-C14:0) + H2O → H+ + 1,2-ditetradecanoyl-sn-glycerol 3-phosphate + Phosphatidylglycerol (ditetradecanoyl, n-C14:0)  (periplasm)

148. Phospholipase A1 (phosphatidate, n-C14:0) (periplasm), EC 3.1.1.32
   H2O + 1,2-ditetradecanoyl-sn-glycerol 3-phosphate → 2-tetradecanoyl-sn-glycerol 3-phosphate + Tetradecanoate (n-C14:0)  (periplasm)
   Genes: YP_003615445.1

149. Phospholipase A2 (phosphatidate, n-C14:0) (periplasm), EC 3.1.1.4
   H2O + 1,2-ditetradecanoyl-sn-glycerol 3-phosphate → 1-tetradecanoyl-sn-glycerol 3-phosphate + H+ + Tetradecanoate (n-C14:0)  (periplasm)
   Genes: YP_003615445.1

150. Lysophospholipase L1 (2-acylglycerophosphotidate, n-C14:0) (periplasm), EC 3.1.1.5
   1-tetradecanoyl-sn-glycerol 3-phosphate + H2O → Glycerol 3-phosphate + H+ + Tetradecanoate (n-C14:0)  (periplasm)
   Genes: YP_003611771.1

151. Phospholipase A1 (phosphatidylglycerol, n-C14:0) (periplasm)
   H2O + Phosphatidylglycerol (ditetradecanoyl, n-C14:0) → 2-Acyl-sn-glycero-3-phosphoglycerol (n-C14:0) + H+ + Tetradecanoate (n-C14:0)  (periplasm)
   Genes: YP_003615445.1

152. Phospholipase A2 (phosphatidylglycerol, n-C14:0) (periplasm)
   H2O + Phosphatidylglycerol (ditetradecanoyl, n-C14:0) → 1-Acyl-sn-glycero-3-phosphoglycerol (n-C14:0) + H+ + Tetradecanoate (n-C14:0)  (periplasm)
   Genes: YP_003615445.1

153. Lysophospholipase L1 (2-acylglycerophosphoglycerol, n-C14:0) (periplasm)
   1-Acyl-sn-glycero-3-phosphoglycerol (n-C14:0) + H2O → Glycerophosphoglycerol + H+ + Tetradecanoate (n-C14:0)  (periplasm)
   Genes: YP_003611771.1

154. Cardiolipin synthase (periplasmic, n-C14:1)
   2 Phosphatidylglycerol (ditetradec-7-enoyl, n-C14:1) ⇌ Cardiolipin (tetratetradec-7-enoyl, n-C14:1) + Glycerol  (periplasm)
   Genes: YP_003612151.1 or YP_003613431.1

155. Cardiolipin hydrolase (periplasm, n-C14:1)
   Cardiolipin (tetratetradec-7-enoyl, n-C14:1) + H2O → H+ + 1,2-ditetradec-7-enoyl-sn-glycerol 3-phosphate + Phosphatidylglycerol (ditetradec-7-enoyl, n-C14:1)  (periplasm)

156. Phospholipase A1 (phosphatidate, n-C14:1) (periplasm), EC 3.1.1.32
   H2O + 1,2-ditetradec-7-enoyl-sn-glycerol 3-phosphate → 2-tetradec-7-enoyl-sn-glycerol 3-phosphate + Tetradecenoate (n-C14:1)  (periplasm)
   Genes: YP_003615445.1

157. Phospholipase A2 (phosphatidate, n-C14:1) (periplasm), EC 3.1.1.4
   H2O + 1,2-ditetradec-7-enoyl-sn-glycerol 3-phosphate → 1-tetradec-7-enoyl-sn-glycerol 3-phosphate + H+ + Tetradecenoate (n-C14:1)  (periplasm)
   Genes: YP_003615445.1

158. Lysophospholipase L1 (2-acylglycerophosphotidate, n-C14:1) (periplasm), EC 3.1.1.5
   1-tetradec-7-enoyl-sn-glycerol 3-phosphate + H2O → Glycerol 3-phosphate + H+ + Tetradecenoate (n-C14:1)  (periplasm)
   Genes: YP_003611771.1

159. Phospholipase A1 (phosphatidylglycerol, n-C14:1) (periplasm)
   H2O + Phosphatidylglycerol (ditetradec-7-enoyl, n-C14:1) → 2-Acyl-sn-glycero-3-phosphoglycerol (n-C14:1) + H+ + Tetradecenoate (n-C14:1)  (periplasm)
   Genes: YP_003615445.1

160. Phospholipase A2 (phosphatidylglycerol, n-C14:1) (periplasm)
   H2O + Phosphatidylglycerol (ditetradec-7-enoyl, n-C14:1) → 1-Acyl-sn-glycero-3-phosphoglycerol (n-C14:1) + H+ + Tetradecenoate (n-C14:1)  (periplasm)
   Genes: YP_003615445.1

161. Lysophospholipase L1 (2-acylglycerophosphoglycerol, n-C14:1) (periplasm)
   1-Acyl-sn-glycero-3-phosphoglycerol (n-C14:1) + H2O → Glycerophosphoglycerol + H+ + Tetradecenoate (n-C14:1)  (periplasm)
   Genes: YP_003611771.1

162. Cardiolipin synthase (periplasmic, n-C16:0)
   2 Phosphatidylglycerol (dihexadecanoyl, n-C16:0) ⇌ Cardiolipin (tetrahexadecanoyl, n-C16:0) + Glycerol  (periplasm)
   Genes: YP_003612151.1 or YP_003613431.1

163. Cardiolipin hydrolase (periplasm, n-C16:0)
   Cardiolipin (tetrahexadecanoyl, n-C16:0) + H2O → H+ + 1,2-dihexadecanoyl-sn-glycerol 3-phosphate + Phosphatidylglycerol (dihexadecanoyl, n-C16:0)  (periplasm)

164. Phospholipase A1 (phosphatidate, n-C16:0) (periplasm), EC 3.1.1.32
   H2O + 1,2-dihexadecanoyl-sn-glycerol 3-phosphate → 2-hexadecanoyl-sn-glycerol 3-phosphate + Hexadecanoate (n-C16:0)  (periplasm)
   Genes: YP_003615445.1

165. Phospholipase A2 (phosphatidate, n-C16:0) (periplasm), EC 3.1.1.4
   H2O + 1,2-dihexadecanoyl-sn-glycerol 3-phosphate → 1-hexadecanoyl-sn-glycerol 3-phosphate + H+ + Hexadecanoate (n-C16:0)  (periplasm)
   Genes: YP_003615445.1

166. Lysophospholipase L1 (2-acylglycerophosphotidate, n-C16:0) (periplasm), EC 3.1.1.5
   1-hexadecanoyl-sn-glycerol 3-phosphate + H2O → Glycerol 3-phosphate + H+ + Hexadecanoate (n-C16:0)  (periplasm)
   Genes: YP_003611771.1

167. Phospholipase A1 (phosphatidylglycerol, n-C16:0) (periplasm)
   H2O + Phosphatidylglycerol (dihexadecanoyl, n-C16:0) → 2-Acyl-sn-glycero-3-phosphoglycerol (n-C16:0) + H+ + Hexadecanoate (n-C16:0)  (periplasm)
   Genes: YP_003615445.1

168. Phospholipase A2 (phosphatidylglycerol, n-C16:0) (periplasm)
   H2O + Phosphatidylglycerol (dihexadecanoyl, n-C16:0) → 1-Acyl-sn-glycero-3-phosphoglycerol (n-C16:0) + H+ + Hexadecanoate (n-C16:0)  (periplasm)
   Genes: YP_003615445.1

169. Lysophospholipase L1 (2-acylglycerophosphoglycerol, n-C16:0) (periplasm)
   1-Acyl-sn-glycero-3-phosphoglycerol (n-C16:0) + H2O → Glycerophosphoglycerol + H+ + Hexadecanoate (n-C16:0)  (periplasm)
   Genes: YP_003611771.1

170. Cardiolipin synthase (periplasmic, n-C16:1)
   2 Phosphatidylglycerol (dihexadec-9-enoyl, n-C16:1) ⇌ Cardiolipin (tetrahexadec-9-enoyl, n-C16:1) + Glycerol  (periplasm)
   Genes: YP_003612151.1 or YP_003613431.1

171. Cardiolipin hydrolase (periplasm, n-C16:1)
   Cardiolipin (tetrahexadec-9-enoyl, n-C16:1) + H2O → H+ + 1,2-dihexadec-9-enoyl-sn-glycerol 3-phosphate + Phosphatidylglycerol (dihexadec-9-enoyl, n-C16:1)  (periplasm)

172. Phosphatidate phosphatase (periplasmic, n-C16:1)
   H2O + 1,2-dihexadec-9-enoyl-sn-glycerol 3-phosphate → 1,2-Diacyl-sn-glycerol (dihexadec-9-enoyl, n-C16:1) + Phosphate  (periplasm)
   Genes: YP_003612252.1

173. Phospholipase A1 (phosphatidate, n-C16:1) (periplasm)
   H2O + 1,2-dihexadec-9-enoyl-sn-glycerol 3-phosphate → 2-hexadec-9-enoyl-sn-glycerol 3-phosphate + Hexadecenoate (n-C16:1)  (periplasm)
   Genes: YP_003615445.1

174. Phospholipase A2 (phosphatidate, n-C16:1) (periplasm)
   H2O + 1,2-dihexadec-9-enoyl-sn-glycerol 3-phosphate → 1-hexadec-9-enoyl-sn-glycerol 3-phosphate + H+ + Hexadecenoate (n-C16:1)  (periplasm)
   Genes: YP_003615445.1

175. Lysophospholipase L1 (2-acylglycerophosphotidate, n-C16:1) (periplasm)
   1-hexadec-9-enoyl-sn-glycerol 3-phosphate + H2O → Glycerol 3-phosphate + H+ + Hexadecenoate (n-C16:1)  (periplasm)
   Genes: YP_003611771.1

176. Phospholipase A1 (phosphatidylglycerol, n-C16:1) (periplasm)
   H2O + Phosphatidylglycerol (dihexadec-9-enoyl, n-C16:1) → 2-Acyl-sn-glycero-3-phosphoglycerol (n-C16:1) + H+ + Hexadecenoate (n-C16:1)  (periplasm)
   Genes: YP_003615445.1

177. Phospholipase A2 (phosphatidylglycerol, n-C16:1) (periplasm)
   H2O + Phosphatidylglycerol (dihexadec-9-enoyl, n-C16:1) → 1-Acyl-sn-glycero-3-phosphoglycerol (n-C16:1) + H+ + Hexadecenoate (n-C16:1)  (periplasm)
   Genes: YP_003615445.1

178. Lysophospholipase L1 (2-acylglycerophosphoglycerol, n-C16:1) (periplasm)
   1-Acyl-sn-glycero-3-phosphoglycerol (n-C16:1) + H2O → Glycerophosphoglycerol + H+ + Hexadecenoate (n-C16:1)  (periplasm)
   Genes: YP_003611771.1

179. Cardiolipin synthase (periplasmic, n-C18:0)
   2 Phosphatidylglycerol (dioctadecanoyl, n-C18:0) ⇌ Cardiolipin (tetraoctadecanoyl, n-C18:0) + Glycerol  (periplasm)
   Genes: YP_003612151.1 or YP_003613431.1

180. Cardiolipin hydrolase (periplasm, n-C18:0)
   Cardiolipin (tetraoctadecanoyl, n-C18:0) + H2O → H+ + 1,2-dioctadecanoyl-sn-glycerol 3-phosphate + Phosphatidylglycerol (dioctadecanoyl, n-C18:0)  (periplasm)

181. Phospholipase A1 (phosphatidate, n-C18:0) (periplasm), EC 3.1.1.32
   H2O + 1,2-dioctadecanoyl-sn-glycerol 3-phosphate → 2-octadecanoyl-sn-glycerol 3-phosphate + Octadecanoate (n-C18:0)  (periplasm)
   Genes: YP_003615445.1

182. Phospholipase A2 (phosphatidate, n-C18:0) (periplasm), EC 3.1.1.4
   H2O + 1,2-dioctadecanoyl-sn-glycerol 3-phosphate → 1-octadecanoyl-sn-glycerol 3-phosphate + H+ + Octadecanoate (n-C18:0)  (periplasm)
   Genes: YP_003615445.1

183. Lysophospholipase L1 (2-acylglycerophosphotidate, n-C18:0) (periplasm), EC 3.1.1.5
   1-octadecanoyl-sn-glycerol 3-phosphate + H2O → Glycerol 3-phosphate + H+ + Octadecanoate (n-C18:0)  (periplasm)
   Genes: YP_003611771.1

184. Phospholipase A1 (phosphatidylglycerol, n-C18:0) (periplasm)
   H2O + Phosphatidylglycerol (dioctadecanoyl, n-C18:0) → 2-Acyl-sn-glycero-3-phosphoglycerol (n-C18:0) + H+ + Octadecanoate (n-C18:0)  (periplasm)
   Genes: YP_003615445.1

185. Phospholipase A2 (phosphatidylglycerol, n-C18:0) (periplasm)
   H2O + Phosphatidylglycerol (dioctadecanoyl, n-C18:0) → 1-Acyl-sn-glycero-3-phosphoglycerol (n-C18:0) + H+ + Octadecanoate (n-C18:0)  (periplasm)
   Genes: YP_003615445.1

186. Lysophospholipase L1 (2-acylglycerophosphoglycerol, n-C18:0) (periplasm)
   1-Acyl-sn-glycero-3-phosphoglycerol (n-C18:0) + H2O → Glycerophosphoglycerol + H+ + Octadecanoate (n-C18:0)  (periplasm)
   Genes: YP_003611771.1

187. Cardiolipin synthase (periplasmic, n-C18:1)
   2 Phosphatidylglycerol (dioctadec-11-enoyl, n-C18:1) ⇌ Cardiolipin (tetraoctadec-11-enoyl, n-C18:1) + Glycerol  (periplasm)
   Genes: YP_003612151.1 or YP_003613431.1

188. Cardiolipin hydrolase (periplasm, n-C18:1)
   Cardiolipin (tetraoctadec-11-enoyl, n-C18:1) + H2O → H+ + 1,2-dioctadec-11-enoyl-sn-glycerol 3-phosphate + Phosphatidylglycerol (dioctadec-11-enoyl, n-C18:1)  (periplasm)

189. Phosphatidate phosphatase (periplasmic, n-C18:1)
   H2O + 1,2-dioctadec-11-enoyl-sn-glycerol 3-phosphate → 1,2-Diacyl-sn-glycerol (dioctadec-11-enoyl, n-C18:1) + Phosphate  (periplasm)
   Genes: YP_003612252.1

190. Phospholipase A1 (phosphatidate, n-C18:1) (periplasm)
   H2O + 1,2-dioctadec-11-enoyl-sn-glycerol 3-phosphate → 2-octadec-11-enoyl-sn-glycerol 3-phosphate + Octadecenoate (n-C18:1)  (periplasm)
   Genes: YP_003615445.1

191. Phospholipase A2 (phosphatidate, n-C18:1) (periplasm)
   H2O + 1,2-dioctadec-11-enoyl-sn-glycerol 3-phosphate → 1-octadec-11-enoyl-sn-glycerol 3-phosphate + H+ + Octadecenoate (n-C18:1)  (periplasm)
   Genes: YP_003615445.1

192. Lysophospholipase L1 (2-acylglycerophosphotidate, n-C18:1) (periplasm)
   1-octadec-11-enoyl-sn-glycerol 3-phosphate + H2O → Glycerol 3-phosphate + H+ + Octadecenoate (n-C18:1)  (periplasm)
   Genes: YP_003611771.1

193. Phospholipase A1 (phosphatidylglycerol, n-C18:1) (periplasm)
   H2O + Phosphatidylglycerol (dioctadec-11-enoyl, n-C18:1) → 2-Acyl-sn-glycero-3-phosphoglycerol (n-C18:1) + H+ + Octadecenoate (n-C18:1)  (periplasm)
   Genes: YP_003615445.1

194. Phospholipase A2 (phosphatidylglycerol, n-C18:1) (periplasm)
   H2O + Phosphatidylglycerol (dioctadec-11-enoyl, n-C18:1) → 1-Acyl-sn-glycero-3-phosphoglycerol (n-C18:1) + H+ + Octadecenoate (n-C18:1)  (periplasm)
   Genes: YP_003615445.1

195. Lysophospholipase L1 (2-acylglycerophosphoglycerol, n-C18:1) (periplasm)
   1-Acyl-sn-glycero-3-phosphoglycerol (n-C18:1) + H2O → Glycerophosphoglycerol + H+ + Octadecenoate (n-C18:1)  (periplasm)
   Genes: YP_003611771.1

196. Phosphatidylglycerol phosphate phosphatase (periplasm, n-C14:0)
   H2O + Phosphatidylglycerophosphate (ditetradecanoyl, n-C14:0) → Phosphatidylglycerol (ditetradecanoyl, n-C14:0) + Phosphate  (periplasm)
   Genes: YP_003612252.1

197. Phosphatidylglycerol phosphate phosphatase (periplasm, n-C14:1)
   H2O + Phosphatidylglycerophosphate (ditetradec-7-enoyl, n-C14:1) → Phosphatidylglycerol (ditetradec-7-enoyl, n-C14:1) + Phosphate  (periplasm)
   Genes: YP_003612252.1

198. Phosphatidylglycerol phosphate phosphatase (periplasm, n-C16:0), EC 3.1.3.27
   H2O + Phosphatidylglycerophosphate (dihexadecanoyl, n-C16:0) → Phosphatidylglycerol (dihexadecanoyl, n-C16:0) + Phosphate  (periplasm)
   Genes: YP_003612252.1

199. Phosphatidylglycerol phosphate phosphatase (periplasm, n-C16:1), EC 3.1.3.27
   H2O + Phosphatidylglycerophosphate (dihexadec-9-enoyl, n-C16:1) → Phosphatidylglycerol (dihexadec-9-enoyl, n-C16:1) + Phosphate  (periplasm)
   Genes: YP_003612252.1

200. Phosphatidylglycerol phosphate phosphatase (periplasm, n-C18:0), EC 3.1.3.27
   H2O + Phosphatidylglycerophosphate (dioctadecanoyl, n-C18:0) → Phosphatidylglycerol (dioctadecanoyl, n-C18:0) + Phosphate  (periplasm)
   Genes: YP_003612252.1

201. Phosphatidylglycerol phosphate phosphatase (periplasm, n-C18:1), EC 3.1.3.27
   H2O + Phosphatidylglycerophosphate (dioctadec-11-enoyl, n-C18:1) → Phosphatidylglycerol (dioctadec-11-enoyl, n-C18:1) + Phosphate  (periplasm)
   Genes: YP_003612252.1

202. Phospholipase A1 (phosphatidylethanolamine, n-C12:0) (periplasm)
   H2O + Phosphatidylethanolamine (didodecanoyl, n-C12:0) → 2-Acyl-sn-glycero-3-phosphoethanolamine (n-C12:0) + Dodecanoate (n-C12:0) + H+  (periplasm)
   Genes: YP_003615445.1

203. Phospholipase A1 (phosphatidylethanolamine, n-C14:0) (periplasm)
   H2O + Phosphatidylethanolamine (ditetradecanoyl, n-C14:0) → 2-Acyl-sn-glycero-3-phosphoethanolamine (n-C14:0) + H+ + Tetradecanoate (n-C14:0)  (periplasm)
   Genes: YP_003615445.1

204. Phospholipase A1 (phosphatidylethanolamine, n-C14:1) (periplasm)
   H2O + Phosphatidylethanolamine (ditetradec-7-enoyl, n-C14:1) → 2-Acyl-sn-glycero-3-phosphoethanolamine (n-C14:1) + H+ + Tetradecenoate (n-C14:1)  (periplasm)
   Genes: YP_003615445.1

205. Phospholipase A1 (phosphatidylethanolamine, n-C16:0) (periplasm), EC 3.1.1.32
   H2O + Phosphatidylethanolamine (dihexadecanoyl, n-C16:0) → 2-Acyl-sn-glycero-3-phosphoethanolamine (n-C16:0) + H+ + Hexadecanoate (n-C16:0)  (periplasm)
   Genes: YP_003615445.1

206. Phospholipase A1 (phosphatidylethanolamine, n-C16:1) (periplasm)
   H2O + Phosphatidylethanolamine (dihexadec-9enoyl, n-C16:1) → 2-Acyl-sn-glycero-3-phosphoethanolamine (n-C16:1) + H+ + Hexadecenoate (n-C16:1)  (periplasm)
   Genes: YP_003615445.1

207. Phospholipase A1 (phosphatidylethanolamine, n-C18:0) (periplasm), EC 3.1.1.32
   H2O + Phosphatidylethanolamine (dioctadecanoyl, n-C18:0) → 2-Acyl-sn-glycero-3-phosphoethanolamine (n-C18:0) + H+ + Octadecanoate (n-C18:0)  (periplasm)
   Genes: YP_003615445.1

208. Phospholipase A1 (phosphatidylethanolamine, n-C18:1) (periplasm)
   H2O + Phosphatidylethanolamine (dioctadec-11-enoyl, n-C18:1) → 2-Acyl-sn-glycero-3-phosphoethanolamine (n-C18:1) + H+ + Octadecenoate (n-C18:1)  (periplasm)
   Genes: YP_003615445.1

209. Phospholipase A2 (phosphatidylethanolamine, n-C12:0) (periplasm)
   H2O + Phosphatidylethanolamine (didodecanoyl, n-C12:0) → 1-Acyl-sn-glycero-3-phosphoethanolamine (n-C12:0) + Dodecanoate (n-C12:0) + H+  (periplasm)
   Genes: YP_003615445.1

210. Lysophospholipase L1 (2-acylglycerophosphoethanolamine, n-C12:0) (periplasm)
   1-Acyl-sn-glycero-3-phosphoethanolamine (n-C12:0) + H2O → Dodecanoate (n-C12:0) + Sn-Glycero-3-phosphoethanolamine + H+  (periplasm)
   Genes: YP_003611771.1

211. Glycerophosphodiester phosphodiesterase (Glycerophosphoethanolamine), EC 3.1.4.46
   Sn-Glycero-3-phosphoethanolamine + H2O → Ethanolamine + Glycerol 3-phosphate + H+  (periplasm)
   Genes: YP_003614014.1

212. Phospholipase A2 (phosphatidylethanolamine, n-C14:0) (periplasm)
   H2O + Phosphatidylethanolamine (ditetradecanoyl, n-C14:0) → 1-Acyl-sn-glycero-3-phosphoethanolamine (n-C14:0) + H+ + Tetradecanoate (n-C14:0)  (periplasm)
   Genes: YP_003615445.1

213. Lysophospholipase L1 (2-acylglycerophosphoethanolamine, n-C14:0) (periplasm)
   1-Acyl-sn-glycero-3-phosphoethanolamine (n-C14:0) + H2O → Sn-Glycero-3-phosphoethanolamine + H+ + Tetradecanoate (n-C14:0)  (periplasm)
   Genes: YP_003611771.1

214. Phospholipase A2 (phosphatidylethanolamine, n-C14:1) (periplasm)
   H2O + Phosphatidylethanolamine (ditetradec-7-enoyl, n-C14:1) → 1-Acyl-sn-glycero-3-phosphoethanolamine (n-C14:1) + H+ + Tetradecenoate (n-C14:1)  (periplasm)
   Genes: YP_003615445.1

215. Lysophospholipase L1 (2-acylglycerophosphoethanolamine, n-C14:1) (periplasm)
   1-Acyl-sn-glycero-3-phosphoethanolamine (n-C14:1) + H2O → Sn-Glycero-3-phosphoethanolamine + H+ + Tetradecenoate (n-C14:1)  (periplasm)
   Genes: YP_003611771.1

216. Phospholipase A2 (phosphatidylethanolamine, n-C16:0) (periplasm)
   H2O + Phosphatidylethanolamine (dihexadecanoyl, n-C16:0) → 1-Acyl-sn-glycero-3-phosphoethanolamine (n-C16:0) + H+ + Hexadecanoate (n-C16:0)  (periplasm)
   Genes: YP_003615445.1

217. Lysophospholipase L1 (2-acylglycerophosphoethanolamine, n-C16:0) (periplasm)
   1-Acyl-sn-glycero-3-phosphoethanolamine (n-C16:0) + H2O → Sn-Glycero-3-phosphoethanolamine + H+ + Hexadecanoate (n-C16:0)  (periplasm)
   Genes: YP_003611771.1

218. Phospholipase A2 (phosphatidylethanolamine, n-C16:1) (periplasm)
   H2O + Phosphatidylethanolamine (dihexadec-9enoyl, n-C16:1) → 1-Acyl-sn-glycero-3-phosphoethanolamine (n-C16:1) + H+ + Hexadecenoate (n-C16:1)  (periplasm)
   Genes: YP_003615445.1

219. Lysophospholipase L1 (2-acylglycerophosphoethanolamine, n-C16:1) (periplasm)
   1-Acyl-sn-glycero-3-phosphoethanolamine (n-C16:1) + H2O → Sn-Glycero-3-phosphoethanolamine + H+ + Hexadecenoate (n-C16:1)  (periplasm)
   Genes: YP_003611771.1

220. Phospholipase A2 (phosphatidylethanolamine, n-C18:0) (periplasm)
   H2O + Phosphatidylethanolamine (dioctadecanoyl, n-C18:0) → 1-Acyl-sn-glycero-3-phosphoethanolamine (n-C18:0) + H+ + Octadecanoate (n-C18:0)  (periplasm)
   Genes: YP_003615445.1

221. Lysophospholipase L1 (2-acylglycerophosphoethanolamine, n-C18:0) (periplasm)
   1-Acyl-sn-glycero-3-phosphoethanolamine (n-C18:0) + H2O → Sn-Glycero-3-phosphoethanolamine + H+ + Octadecanoate (n-C18:0)  (periplasm)
   Genes: YP_003611771.1

222. Phospholipase A2 (phosphatidylethanolamine, n-C18:1) (periplasm)
   H2O + Phosphatidylethanolamine (dioctadec-11-enoyl, n-C18:1) → 1-Acyl-sn-glycero-3-phosphoethanolamine (n-C18:1) + H+ + Octadecenoate (n-C18:1)  (periplasm)
   Genes: YP_003615445.1

223. Lysophospholipase L1 (2-acylglycerophosphoethanolamine, n-C18:1) (periplasm)
   1-Acyl-sn-glycero-3-phosphoethanolamine (n-C18:1) + H2O → Sn-Glycero-3-phosphoethanolamine + H+ + Octadecenoate (n-C18:1)  (periplasm)
   Genes: YP_003611771.1

Subsystem: Glycerophospholipid metabolism